Glycine, serine, alanine, and threonine metabolism in Acinetobacter baumannii Canada BC1
Subsystem of AGORA2 Acinetobacter baumannii Canada BC1, a genome-scale metabolic model of Acinetobacter baumannii Canada BC1, version 2.01. It holds 22 reactions and 25 genes.

1. Aminoacetone:Oxygen Oxidoreductase (Deaminating) (Flavin-Containing), EC 1.4.3.21, 1.4.3.4, 1.4.3.6
   ammonioacetone + H2O + O2 -> Hydrogen peroxide + methylglyoxal + Ammonium  (cytosol)
   Genes: ACINCANBC1_RS19215

2. aspartate kinase, irreversible
   L-aspartate + ATP -> 4-Phospho-L-aspartate + ADP  (cytosol)
   Genes: 903924.3.2089.peg

3. aspartate-semialdehyde dehydrogenase, EC 1.2.1.11
   L-Aspartate 4-semialdehyde + NADP+ + phosphate <-> 4-Phospho-L-aspartate + H+ + NADPH  (cytosol)
   Genes: 903924.3.2257_2.peg

4. choline dehydrogenase, EC 1.1.1.-, 1.1.1.1
   Choline + NAD+ -> betaine aldehyde + H+ + NADH  (cytosol)
   Genes: ACINCANBC1_RS19980

5. betaine-aldehyde dehydrogenase, EC 1.2.1.8
   betaine aldehyde + H2O + NAD+ -> glycine betaine + 2 H+ + NADH  (cytosol)
   Genes: ACINCANBC1_RS19975

6. betaine-aldehyde dehydrogenase, EC 1.2.1.8
   betaine aldehyde + H2O + NADP+ -> glycine betaine + 2 H+ + NADPH  (cytosol)
   Genes: ACINCANBC1_RS19975

7. pro-D[c]:oxygen oxidoreductase (deaminating), EC 1.4.3.3
   O2 + D-proline -> 1-pyrroline-2-carboxylate + Hydrogen peroxide + H+  (cytosol)
   Genes: ACINCANBC1_RS10400

8. glycerate dehydrogenase, EC 1.1.1.29
   H+ + 3-hydroxypyruvate + NADH <-> D-glycerate + NAD+  (cytosol)
   Genes: ACINCANBC1_RS22920

9. Glycerate dehydrogenase (NADP), EC 1.1.1.79, 1.1.1.81
   H+ + 3-hydroxypyruvate + NADPH <-> D-glycerate + NADP+  (cytosol)
   Genes: ACINCANBC1_RS22920

10. homoserine dehydrogenase (NADH), EC 1.1.1.3
   L-homoserine + NAD+ <-> L-Aspartate 4-semialdehyde + H+ + NADH  (cytosol)
   Genes: 903924.3.2803.peg or 903924.3.649.peg

11. homoserine dehydrogenase (NADPH), EC 1.1.1.3
   L-homoserine + NADP+ <-> L-Aspartate 4-semialdehyde + H+ + NADPH  (cytosol)
   Genes: 903924.3.2803.peg or 903924.3.649.peg

12. homoserine kinase, EC 2.7.1.39
   ATP + L-homoserine -> ADP + H+ + O-phosphonato-L-homoserine(2-)  (cytosol)
   Genes: 903924.3.1605_6.peg

13. Threonine Synthase, EC 4.2.3.1
   H2O + O-phosphonato-L-homoserine(2-) -> phosphate + L-threonine  (cytosol)
   Genes: 903924.3.648.peg

14. L-Threonine Deaminase, EC 4.3.1.19
   L-threonine -> 2-Oxobutanoate + Ammonium  (cytosol)
   Genes: 903924.3.1848_2.peg or 903924.3.2511_3.peg

15. 3-Phospho-D-glycerateNAD+ 2-oxidoreductase, EC 1.1.1.95
   3-Phospho-D-glycerate + NAD+ <-> 3-phosphonatooxypyruvate(3-) + H+ + NADH  (cytosol)
   Genes: ACINCANBC1_RS12325

16. Phosphoserine Transaminase, EC 2.6.1.52
   3-phosphonatooxypyruvate(3-) + L-glutamate -> 2-Oxoglutarate + O-Phospho-L-serine  (cytosol)
   Genes: 903924.3.3462_2.peg

17. Phosphoserine Phosphatase (L-Serine), EC 3.1.3.3
   H2O + O-Phospho-L-serine -> phosphate + L-serine  (cytosol)
   Genes: 903924.3.1407_4.peg or 903924.3.1831_4.peg or 903924.3.2272_4.peg or 903924.3.3376_4.peg or 903924.3.945_4.peg

18. Glycine Hydroxymethyltransferase, Reversible, EC 2.1.2.1
   L-serine + 5,6,7,8-Tetrahydrofolate <-> Glycine + H2O + 5,10-Methylenetetrahydrofolate  (cytosol)
   Genes: 903924.3.3764.peg

19. glycine-cleavage complex, EC 1.4.4.2
   Glycine + H+ + Lipoylprotein -> S-Aminomethyldihydrolipoylprotein + CO2  (cytosol)
   Genes: ACINCANBC1_RS11415

20. glycine cleavage complex, EC 2.1.2.10
   S-Aminomethyldihydrolipoylprotein + 5,6,7,8-Tetrahydrofolate -> Dihydrolipolprotein + 5,10-Methylenetetrahydrofolate + Ammonium  (cytosol)
   Genes: unknown gene and ACINCANBC1_RS13205

21. glycine-cleavage complex, EC 1.8.1.4
   Dihydrolipolprotein + NAD+ -> H+ + Lipoylprotein + NADH  (cytosol)
   Genes: ACINCANBC1_RS16910 or (ACINCANBC1_RS11415 and ACINCANBC1_RS13205) or (ACINCANBC1_RS13205 and unknown genes

22. d_Serine deaminase, EC 4.3.1.18
   D-serine -> Ammonium + Pyruvate  (cytosol)
   Genes: ACINCANBC1_RS19745

Genes: ACINCANBC1_RS19215, 903924.3.2257_2.peg, 903924.3.2089.peg, ACINCANBC1_RS19975, ACINCANBC1_RS19980, ACINCANBC1_RS10400, ACINCANBC1_RS11415, ACINCANBC1_RS13205, ACINCANBC1_RS16910, 903924.3.3764.peg, ACINCANBC1_RS22920, 903924.3.2803.peg, 903924.3.649.peg, 903924.3.1605_6.peg, ACINCANBC1_RS12325, 903924.3.3462_2.peg, 903924.3.1407_4.peg, 903924.3.1831_4.peg, 903924.3.2272_4.peg, 903924.3.3376_4.peg, 903924.3.945_4.peg, ACINCANBC1_RS19745, 903924.3.1848_2.peg, 903924.3.2511_3.peg, 903924.3.648.peg